Terpenoid backbone biosynthesis in Thermotoga petrophila (strain RKU-1 / ATCC BAA-488 / DSM 13995)
Subsystem of Path2Models BMID000000142040, a genome-scale metabolic model of Thermotoga petrophila (strain RKU-1 / ATCC BAA-488 / DSM 13995). It holds 17 reactions and 19 genes.
The model assigns no subsystems; reactions are grouped by the KEGG pathway of their KEGG reaction, so a group may be only a fragment of its pathway. Arrows are two-way because the pipeline did not curate directions.

1. 1-Deoxy-D-xylulose-5-phosphate pyruvate-lyase (carboxylating) (MNXR1819_i), EC 2.2.1.7
   H(+) + pyruvate + D-glyceraldehyde 3-phosphate ⇌ CO(2) + 1-deoxy-D-xylulose 5-phosphate(2-)  (intracellular)
   Genes: Tpet_1058 or MetaCyc_GHJI_1089_MONOMER

2. 1-Deoxy-D-xylulose-5-phosphate isomeroreductase (MNXR1818_i), EC 1.1.1.267
   H(+) + NADPH + 1-deoxy-D-xylulose 5-phosphate(2-) ⇌ 2-C-methyl-D-erythritol 4-phosphate(2-) + NADP(+)  (intracellular)
   Genes: Tpet_0038 or MetaCyc_GHJI_38_MONOMER

3. CTP: 2-C-Methyl-D-erythritol 4-phosphate cytidylyltransferase (MNXR3483_i), EC 2.7.7.60
   H(+) + diphosphate(3-) + 4-CDP-2-C-methyl-D-erythritol(2-) ⇌ H(+) + 2-C-methyl-D-erythritol 4-phosphate(2-) + CTP(3-)  (intracellular)
   Genes: Tpet_1390 or MetaCyc_GHJI_1432_MONOMER

4. dimethyallyl diphosphate:NADP+ oxidoreductase (MNXR57608_i), EC 1.17.1.2
   Dimethylallyl diphosphate + H2O + NADP(+) ⇌ H(+) + NADPH + 1-hydroxy-2-methyl-2-(E)-butenyl 4-diphosphate  (intracellular)
   Genes: Tpet_1350 or MetaCyc_GHJI_1391_MONOMER

5. (E)-4-hydroxy-3-methylbut-2-en-1-yl-diphosphate:oxidized ferredoxin oxidoreductase (hydrating) (MNXR57061_i), EC 1.17.7.1
   H(+) + 2-C-methyl-D-erythritol 2,4-cyclic diphosphate(2-) + 2 reduced ferredoxin ⇌ 2 oxidized ferredoxin + H2O + 1-hydroxy-2-methyl-2-(E)-butenyl 4-diphosphate  (intracellular)
   Genes: Tpet_0036 or MetaCyc_GHJI_36_MONOMER

6. R08210 (MNXR55241_i), EC 1.17.1.2
   Dimethylallyl diphosphate + H2O + NAD(+) ⇌ H(+) + NADH(2-) + 1-hydroxy-2-methyl-2-(E)-butenyl 4-diphosphate  (intracellular)
   Genes: Tpet_1350

7. isopentenyl-diphosphate:NAD(P)+ oxidoreductase (MNXR57060_i), EC 1.17.1.2
   H2O + NADP(+) + Isopentenyl diphosphate ⇌ H(+) + NADPH + 1-hydroxy-2-methyl-2-(E)-butenyl 4-diphosphate  (intracellular)
   Genes: Tpet_1350 or MetaCyc_GHJI_1391_MONOMER

8. isopentenyl-diphosphate:NAD+ oxidoreductase (MNXR55660_i), EC 1.17.1.2
   H2O + NAD(+) + Isopentenyl diphosphate ⇌ H(+) + NADH(2-) + 1-hydroxy-2-methyl-2-(E)-butenyl 4-diphosphate  (intracellular)
   Genes: Tpet_1350

9. ATP:4-(Cytidine 5'-diphospho)-2-C-methyl-D-erythritol 2-phosphotransferase (MNXR1102_i), EC 2.7.1.148
   H(+) + 4-CDP-2-C-methyl-D-erythritol 2-phosphate + ADP ⇌ 4-CDP-2-C-methyl-D-erythritol(2-) + ATP  (intracellular)
   Genes: Tpet_1400 or MetaCyc_GHJI_1444_MONOMER

10. 2-Phospho-4-(cytidine 5'-diphospho)-2-C-methyl-D-erythritol CMP-lyase (cyclizing) (MNXR3474_i), EC 4.6.1.12
   4-CDP-2-C-methyl-D-erythritol 2-phosphate ⇌ 2-C-methyl-D-erythritol 2,4-cyclic diphosphate(2-) + CMP  (intracellular)
   Genes: Tpet_0283 or MetaCyc_GHJI_288_MONOMER

11. Isopentenyl-diphosphate delta3-delta2-isomerase (MNXR55657_i), EC 5.3.3.2
   Dimethylallyl diphosphate ⇌ Isopentenyl diphosphate  (intracellular)

12. GPPSYN-RXN (MNXR55238_i), EC 2.5.1.1, 2.5.1.10, 2.5.1.29
   Dimethylallyl diphosphate + Isopentenyl diphosphate ⇌ Geranyl diphosphate + diphosphate(3-)  (intracellular)
   Genes: Tpet_0764

13. Geranyl-diphosphate:isopentenyl-diphosphate geranyltrans-transferase (MNXR55607_i), EC 2.5.1.1, 2.5.1.10, 2.5.1.29
   Geranyl diphosphate + Isopentenyl diphosphate ⇌ diphosphate(3-) + Farnesyl diphosphate  (intracellular)
   Genes: Tpet_0764

14. (2E,6E)-farnesyl-diphosphate:isopentenyl-diphosphate cistransferase (adding 8 isopentenyl units) (MNXR55990_i), EC 2.5.1.31
   Farnesyl diphosphate + 8 Isopentenyl diphosphate ⇌ 8 diphosphate(3-) + Undecaprenyl diphosphate  (intracellular)
   Genes: Tpet_1385 or MetaCyc_GHJI_1427_MONOMER

15. trans,trans-Farnesyl-diphosphate:isopentenyl-diphosphate farnesyltranstransferase (MNXR55435_i), EC 2.5.1.29
   Farnesyl diphosphate + Isopentenyl diphosphate ⇌ diphosphate(3-) + Geranylgeranyl diphosphate  (intracellular)
   Genes: Tpet_0764

16. (2E,6E)-farnesyl-diphosphate:isopentenyl-diphosphate farnesyltranstransferase (adding 4 isopentenyl units) (MNXR57009_i), EC 2.5.1.30
   Farnesyl diphosphate + 4 Isopentenyl diphosphate ⇌ 4 diphosphate(3-) + all-trans-Heptaprenyl diphosphate  (intracellular)
   Genes: Tpet_1237

17. (2E,6E)-farnesyl-diphosphate:isopentenyl-diphosphate farnesyltranstransferase (adding 5 isopentenyl units) (MNXR55805_i), EC 2.5.1.90
   Farnesyl diphosphate + 5 Isopentenyl diphosphate ⇌ 5 diphosphate(3-) + all-trans-Octaprenyl diphosphate  (intracellular)
   Genes: Tpet_1257

Genes: Tpet_1058, MetaCyc_GHJI_1089_MONOMER, Tpet_0038, MetaCyc_GHJI_38_MONOMER, Tpet_1390, MetaCyc_GHJI_1432_MONOMER, Tpet_1400, MetaCyc_GHJI_1444_MONOMER, Tpet_0283, MetaCyc_GHJI_288_MONOMER, Tpet_0036, MetaCyc_GHJI_36_MONOMER, Tpet_1350, MetaCyc_GHJI_1391_MONOMER, Tpet_0764, Tpet_1385, MetaCyc_GHJI_1427_MONOMER, Tpet_1237, Tpet_1257